1965562.0 (lanl/friendlyNets): Methane metabolism
Organism: Lachnoclostridium sp. An14
4 reactions and 4 genes.
The model file names no subsystems; reactions are grouped by the subsystem or pathway that their identifiers have in BiGG, VMH, KEGG or MetaCyc, so a group may be only a fragment of its pathway.

- Formaldehyde + GSH <=> S-(Hydroxymethyl)glutathione in the cytosol. S-(hydroxymethyl)glutathione synthase (EC 4.4.1.22), no gene assigned.
- D-fructose-6-phosphate + ATP => D-fructose-1,6-bisphosphate + ADP + H+ in the cytosol. ATP:D-fructose-6-phosphate 1-phosphotransferase (EC 2.7.1.11), encoded by WP_087224336.1 or WP_087223017.1.
- H2O + D-fructose-1,6-bisphosphate => Phosphate + D-fructose-6-phosphate in the cytosol. D-Fructose-1,6-bisphosphate 1-phosphohydrolase (EC 3.1.3.11), encoded by WP_087220096.1.
- D-fructose-1,6-bisphosphate <=> Glycerone-phosphate + Glyceraldehyde3-phosphate in the cytosol. D-fructose-1,6-bisphosphate D-glyceraldehyde-3-phosphate-lyase (glycerone-phosphate-forming) (EC 4.1.2.13), encoded by WP_087224045.1.

Genes: WP_087224336.1, WP_087223017.1, WP_087220096.1, WP_087224045.1